Butanoate metabolism in Streptococcus gordonii
Subsystem of 1302.83 (emmamglass/PATHGENN), a genome-scale metabolic model of Streptococcus gordonii. It holds 6 reactions and 4 genes.
The model file names no subsystems; reactions are grouped by the subsystem or pathway that their identifiers have in BiGG, VMH, KEGG or MetaCyc, so a group may be only a fragment of its pathway.
The model names genes by KEGG entries, such as sgo:SGO_0113. These are probably homologs, not this organism's own genes.

1. butanal dehydrogenase, EC 1.2.1.10, 1.2.1.57, 1.2.1.87
   Butanal + NAD + CoA <-> Butyryl-CoA + NADH + H+  (cytosol)
   Genes: sgo:SGO_0113

2. (S)-2-Hydroxy-2-Methyl-3-Oxobutanoate Carboxy-Lyase, EC 4.1.1.5
   H+ + (2S)-2-hydroxy-2-methyl-3-oxobutanoate -> (-)-acetoin + CO2  (cytosol)
   Genes: sgo:SGO_0853

3. (R)-Acetoin:NAD+ oxidoreductase, EC 1.1.1.303
   NAD + (-)-acetoin <-> NADH + H+ + DTYL  (cytosol)
   Genes: sgo:SGO_1096 or ssa:SSA_0572

4. Acetoin:NAD+ oxidoreductase, EC 1.1.1.-, 1.1.1.304, 1.1.1.5
   ACTN + NAD <-> DTYL + NADH + H+  (cytosol)
   Genes: sgo:SGO_1096

5. (S,S)-Butane-2,3-diol:NAD+ oxidoreductase, EC 1.1.1.76
   (S,S)-2,3-Butanediol + NAD <-> NADH + H+ + ACTN  (cytosol)
   Genes: sgo:SGO_1096

6. (R,R)-Butane-2,3-diol:NAD+ oxidoreductase, EC 1.1.1.4
   BDOH + NAD <-> NADH + H+ + ACTN  (cytosol)
   Genes: sgo:SGO_1096 or ssa:SSA_0572